A KEGG organism pathway
Organism: Enterobacter hormaechei CAV1176 (Prokaryotes > Bacteria > Enterobacteria > Enterobacter) (part 2 of 2)
Genes are placed on KEGG's reference pathway by orthology. The organism may not use every step.

Further reactions
* Succinate semialdehyde <=> Succinate. Succinate semialdehyde + NAD+ + H2O <=> Succinate + NADH + H+ (R00713, EC 1.2.1.16, 1.2.1.24). Catalysed by succinate-semialdehyde dehydrogenase / glutarate-semialdehyde dehydrogenase: gabD, AB284_22035; succinate-semialdehyde dehydrogenase: AB284_14270.
* Succinate semialdehyde <=> Succinate. Succinate semialdehyde + NADP+ + H2O <=> Succinate + NADPH + H+ (R00714, EC 1.2.1.16, 1.2.1.79). Catalysed by succinate-semialdehyde dehydrogenase / glutarate-semialdehyde dehydrogenase: gabD, AB284_22035; succinate-semialdehyde dehydrogenase: AB284_14270.
* (S)-3-Hydroxybutanoyl-CoA <=> Acetoacetyl-CoA. (S)-3-Hydroxybutanoyl-CoA + NADP+ <=> Acetoacetyl-CoA + NADPH + H+ (R01976, EC 1.1.1.157). Catalysed by 3-hydroxybutyryl-CoA dehydrogenase: AB284_14720.
* L-Glutamate <=> L-Glutamine. 2 L-Glutamate + NADP+ <=> L-Glutamine + 2-Oxoglutarate + NADPH + H+ (R00114, EC 1.4.1.13). Catalysed by glutamate synthase (NADPH) large chain: gltB; glutamate synthase (NADPH) small chain: AB284_05225.
* 2-Oxoglutarate <=> Succinyl-CoA. 2-Oxoglutarate + CoA + NAD+ <=> Succinyl-CoA + CO2 + NADH + H+ (R08549, EC 1.2.1.105). Catalysed by 2-oxoglutarate dehydrogenase E1 component: AB284_18605; dihydrolipoyl dehydrogenase: AB284_21165; 2-oxoglutarate dehydrogenase E2 component (dihydrolipoamide succinyltransferase): AB284_18600.
* 4-Aminobutanoate <=> Succinate semialdehyde. 4-Aminobutanoate + 2-Oxoglutarate <=> Succinate semialdehyde + L-Glutamate (R01648, EC 2.6.1.19). Catalysed by 4-aminobutyrate aminotransferase: AB284_03590.
* L-Glutamate <=> L-Glutamyl-tRNA(Glu). tRNA(Glu) + L-Glutamate + ATP <=> L-Glutamyl-tRNA(Glu) + Diphosphate + AMP (R05578, EC 6.1.1.17). Catalysed by glutamyl-tRNA synthetase: gltX (AB284_09690).
* L-Glutamyl-tRNA(Glu) <=> (S)-4-Amino-5-oxopentanoate. L-Glutamyl-tRNA(Glu) + NADPH + H+ <=> (S)-4-Amino-5-oxopentanoate + tRNA(Glu) + NADP+ (R04109, EC 1.2.1.70). Catalysed by glutamyl-tRNA reductase: hemA (AB284_12720).
* (S)-4-Amino-5-oxopentanoate <=> 5-Aminolevulinate. 5-Aminolevulinate <=> (S)-4-Amino-5-oxopentanoate (R02272, EC 5.4.3.8). Catalysed by glutamate-1-semialdehyde 2,1-aminomutase: AB284_20955.
* 5-Aminolevulinate <=> Porphobilinogen. 2 5-Aminolevulinate <=> Porphobilinogen + 2 H2O (R00036, EC 4.2.1.24). Catalysed by porphobilinogen synthase: AB284_20370.
* Porphobilinogen <=> Hydroxymethylbilane. 4 Porphobilinogen + H2O <=> Hydroxymethylbilane + 4 Ammonia (R00084, EC 2.5.1.61). Catalysed by hydroxymethylbilane synthase: hemC (AB284_01185).
* Hydroxymethylbilane <=> Uroporphyrinogen III. Hydroxymethylbilane <=> Uroporphyrinogen III + H2O (R03165, EC 4.2.1.75). Catalysed by uroporphyrinogen-III synthase: hemD (AB284_01190).
* Uroporphyrinogen III <=> Precorrin 2. 2 S-Adenosyl-L-methionine + Uroporphyrinogen III <=> 2 S-Adenosyl-L-homocysteine + Precorrin 2 (R03194, EC 2.1.1.107). Catalysed by uroporphyrin-III C-methyltransferase / precorrin-2 dehydrogenase / sirohydrochlorin ferrochelatase: cysG (AB284_03950), AB284_07920; uroporphyrin-III C-methyltransferase: AB284_01195.
* Precorrin 2 <=> Sirohydrochlorin. Precorrin 2 + NAD+ <=> Sirohydrochlorin + NADH + H+ (R03947, EC 1.3.1.76). Catalysed by uroporphyrin-III C-methyltransferase / precorrin-2 dehydrogenase / sirohydrochlorin ferrochelatase: cysG, AB284_07920.
* Isocitrate <=> Glyoxylate. Isocitrate <=> Succinate + Glyoxylate (R00479, EC 4.1.3.1). Catalysed by isocitrate/methylisocitrate lyase: AB284_24010.
* 3-Phospho-D-glycerate <=> 3-Phosphonooxypyruvate. 3-Phospho-D-glycerate + NAD+ <=> 3-Phosphonooxypyruvate + NADH + H+ (R01513, EC 1.1.1.95). Catalysed by D-3-phosphoglycerate dehydrogenase / 2-oxoglutarate reductase: AB284_07220.
* Glycerone phosphate <=> Methylglyoxal. Glycerone phosphate <=> Methylglyoxal + Orthophosphate (R01016, EC 4.2.3.3). Catalysed by methylglyoxal synthase: mgsA (AB284_17255).
* D-Ribose 5-phosphate <=> 5-Phospho-alpha-D-ribose 1-diphosphate. ATP + D-Ribose 5-phosphate <=> AMP + 5-Phospho-alpha-D-ribose 1-diphosphate (R01049, EC 2.7.6.1). Catalysed by ribose-phosphate pyrophosphokinase: AB284_12705.
* L-Lysine <=> N6-Hydroxy-L-lysine. L-Lysine + Oxygen + NADPH + H+ <=> N6-Hydroxy-L-lysine + NADP+ + H2O (R00448, EC 1.14.13.59). Catalysed by lysine N6-hydroxylase: AB284_11220.
* N6-Hydroxy-L-lysine <=> N6-Acetyl-N6-hydroxy-L-lysine. Acetyl-CoA + N6-Hydroxy-L-lysine <=> CoA + N6-Acetyl-N6-hydroxy-L-lysine (R03168, EC 2.3.1.102). Catalysed by acetyl CoA:N6-hydroxylysine acetyl transferase: AB284_11230.
* N6-Acetyl-N6-hydroxy-L-lysine <=> N2-Citryl-N6-acetyl-N6-hydroxy-L-lysine. Citrate + N6-Acetyl-N6-hydroxy-L-lysine + ATP <=> N2-Citryl-N6-acetyl-N6-hydroxy-L-lysine + AMP + Diphosphate (R10090, EC 6.3.2.38). Catalysed by N2-citryl-N6-acetyl-N6-hydroxylysine synthase: AB284_11235.
* N2-Citryl-N6-acetyl-N6-hydroxy-L-lysine <=> Aerobactin. N2-Citryl-N6-acetyl-N6-hydroxy-L-lysine + N6-Acetyl-N6-hydroxy-L-lysine + ATP <=> Aerobactin + AMP + Diphosphate (R10091, EC 6.3.2.39). Catalysed by aerobactin synthase: AB284_11225.
* L-Serine <=> O-Acetyl-L-serine. L-Serine + Acetyl-CoA <=> O-Acetyl-L-serine + CoA (R00586, EC 2.3.1.30). Catalysed by serine O-acetyltransferase: cysE (AB284_01310).
* Hydrogen sulfide + O-Acetyl-L-serine <=> Acetate + L-Cysteine. O-Acetyl-L-serine + Hydrogen sulfide <=> L-Cysteine + Acetate (R00897, EC 2.5.1.47). Catalysed by cysteine synthase: AB284_09625, AB284_19920.
* L-Serine <=> 5,10-Methylenetetrahydromethanopterin. L-Serine + 5,6,7,8-Tetrahydromethanopterin <=> 5,10-Methylenetetrahydromethanopterin + Glycine + H2O (R09099, EC 2.1.2.1). Catalysed by glycine hydroxymethyltransferase: AB284_09065.
* 2-Phospho-D-glycerate <=> 3-Phospho-D-glycerate (R01518, EC 5.4.2.11, 5.4.2.12). Catalysed by 2,3-bisphosphoglycerate-dependent phosphoglycerate mutase: gpmA (AB284_18465); 2,3-bisphosphoglycerate-independent phosphoglycerate mutase: AB284_01335; 2,3-bisphosphoglycerate-dependent phosphoglycerate mutase: AB284_21705.
* alpha-D-Glucose 6-phosphate <=> beta-D-Fructose 6-phosphate (R02740, EC 5.3.1.9). Catalysed by glucose-6-phosphate isomerase: pgi; glucose-6-phosphate isomerase, archaeal: AB284_21570, AB284_21575.
* 4-Hydroxybenzoate <=> Phenol. 4-Hydroxybenzoate <=> Phenol + CO2 (R01238, EC 4.1.1.61). Catalysed by vanillate/4-hydroxybenzoate decarboxylase subunit C: AB284_08010; flavin prenyltransferase: AB284_08005, AB284_09925; vanillate/4-hydroxybenzoate decarboxylase subunit D: AB284_08015.
* Formate <=> CO2. Formate + NAD+ <=> H+ + CO2 + NADH (R00519, EC 1.17.1.9). Catalysed by formate dehydrogenase major subunit: AB284_04575, AB284_04580; formate dehydrogenase iron-sulfur subunit: AB284_04570; formate dehydrogenase subunit gamma: AB284_04565.
* Formaldehyde <=> Formate. Formaldehyde + NAD+ + H2O <=> Formate + NADH + H+ (R00604, EC 1.2.1.46). Catalysed by glutathione-independent formaldehyde dehydrogenase: AB284_06470.
* S-(Hydroxymethyl)glutathione <=> S-Formylglutathione. S-(Hydroxymethyl)glutathione + NAD+ <=> S-Formylglutathione + NADH + H+ (R06983, EC 1.1.1.284). Catalysed by S-(hydroxymethyl)glutathione dehydrogenase / alcohol dehydrogenase: AB284_06630, AB284_14485.
* S-Formylglutathione <=> Formate. S-Formylglutathione + H2O <=> Formate + Glutathione (R00527, EC 3.1.2.12). Catalysed by S-formylglutathione hydrolase: AB284_06620, AB284_10480.
* D-Gluconic acid <=> 6-Phospho-D-gluconate. ATP + D-Gluconic acid <=> ADP + 6-Phospho-D-gluconate (R01737, EC 2.7.1.12). Catalysed by gluconokinase: gntK (AB284_03695).
* D-Gluconic acid <=> 2-Keto-D-gluconic acid. D-Gluconic acid + NADP+ <=> 2-Keto-D-gluconic acid + NADPH + H+ (R01739, EC 1.1.1.215). Catalysed by glyoxylate/hydroxypyruvate/2-ketogluconate reductase: AB284_00990.
* 2-Dehydro-3-deoxy-D-gluconate <=> (4S)-4,6-Dihydroxy-2,5-dioxohexanoate. 2-Dehydro-3-deoxy-D-gluconate + NAD+ <=> (4S)-4,6-Dihydroxy-2,5-dioxohexanoate + NADH + H+ (R01542, EC 1.1.1.127). Catalysed by 2-dehydro-3-deoxy-D-gluconate 5-dehydrogenase: AB284_07525, AB284_15925.
* L-Aspartate 4-semialdehyde <=> (2S,4S)-4-Hydroxy-2,3,4,5-tetrahydrodipicolinate. L-Aspartate 4-semialdehyde + Pyruvate <=> (2S,4S)-4-Hydroxy-2,3,4,5-tetrahydrodipicolinate + H2O (R10147, EC 4.3.3.7). Catalysed by 4-hydroxy-tetrahydrodipicolinate synthase: AB284_09425.
* L-2,4-Diaminobutanoate <=> 1,3-Diaminopropane. L-2,4-Diaminobutanoate <=> 1,3-Diaminopropane + CO2 (R07650, EC 4.1.1.86). Catalysed by L-2,4-diaminobutyrate decarboxylase: AB284_10660.
* 2-Oxohept-3-enedioate <=> 2,4-Dihydroxyhept-2-enedioate. 2-Oxohept-3-enedioate + H2O <=> 2,4-Dihydroxyhept-2-enedioate (R04132, EC 4.2.1.-). Catalysed by 2-oxo-hept-3-ene-1,7-dioate hydratase: AB284_21965.
* 3-Hydroxypimeloyl-CoA <=> 3-Oxopimeloyl-CoA. 3-Hydroxypimeloyl-CoA + NAD+ <=> 3-Oxopimeloyl-CoA + NADH + H+ (R05305, EC 1.1.1.35). Catalysed by 3-hydroxyacyl-CoA dehydrogenase / enoyl-CoA hydratase / 3-hydroxybutyryl-CoA epimerase: fadJ; 3-hydroxyacyl-CoA dehydrogenase / enoyl-CoA hydratase / 3-hydroxybutyryl-CoA epimerase / enoyl-CoA isomerase: fadB.
* 3-Oxopimeloyl-CoA <=> Glutaryl-CoA. 3-Oxopimeloyl-CoA + CoA <=> Glutaryl-CoA + Acetyl-CoA (R05586, EC 2.3.1.16). Catalysed by acetyl-CoA acyltransferase: fadA, fadI.
* 5-Hydroxyisourate <=> 5-Hydroxy-2-oxo-4-ureido-2,5-dihydro-1H-imidazole-5-carboxylate. 5-Hydroxyisourate + H2O <=> 5-Hydroxy-2-oxo-4-ureido-2,5-dihydro-1H-imidazole-5-carboxylate (R06601, EC 3.5.2.17). Catalysed by 5-hydroxyisourate hydrolase: AB284_01825.
* Urea <=> HCO3- + Ammonia. Urea + 2 H2O <=> HCO3- + 2 Ammonia (R13420, EC 3.5.1.5). Catalysed by urease subunit alpha: ureC (AB284_06185); urease subunit beta: ureB (AB284_06190); urease subunit gamma: ureA (AB284_06195).
* Ammonia <=> L-Glutamine. ATP + L-Glutamate + Ammonia <=> ADP + Orthophosphate + L-Glutamine (R00253, EC 6.3.1.2). Catalysed by glutamine synthetase: glnA (AB284_04460).
* Dimethyl sulfide <=> Dimethyl sulfoxide. Dimethyl sulfide + Menaquinone + H2O <=> Dimethyl sulfoxide + Menaquinol (R09501, EC 1.8.5.3). Catalysed by anaerobic dimethyl sulfoxide reductase subunit A: AB284_17545; anaerobic dimethyl sulfoxide reductase subunit B: AB284_14965, AB284_17540; anaerobic dimethyl sulfoxide reductase subunit C: AB284_17535.
* 3'-Phosphoadenylyl sulfate <=> Adenylyl sulfate. 3'-Phosphoadenylyl sulfate + H2O <=> Adenylyl sulfate + Orthophosphate (R00508, EC 3.1.3.7). Catalysed by 3'(2'), 5'-bisphosphate nucleotidase: AB284_22780.
* O-Succinyl-L-homoserine + Hydrogen sulfide <=> L-Homocysteine + Succinate (R01288, EC 2.5.1.48). Catalysed by cystathionine gamma-synthase: AB284_04850.
* Thiosulfate <=> Sulfite. Thiosulfate + Cyanide ion <=> Sulfite + Thiocyanate (R01931, EC 2.8.1.1). Catalysed by thiosulfate/3-mercaptopyruvate sulfurtransferase: sseA (AB284_09160); thiosulfate sulfurtransferase: glpE (AB284_03755).
* Carbamoyl phosphate <=> Ammonia + CO2. ATP + Ammonia + HCO3- <=> ADP + Carbamoyl phosphate + H2O (R00150, EC 2.7.2.2). Catalysed by carbamate kinase: AB284_08400, AB284_22510.
* D-Glucose 1-phosphate <=> UDP-glucose. UTP + D-Glucose 1-phosphate <=> Diphosphate + UDP-glucose (R00289, EC 2.7.7.9). Catalysed by UTP--glucose-1-phosphate uridylyltransferase: AB284_10970, AB284_12880.
* UDP-glucose <=> UDP-glucuronate. UDP-glucose + H2O + 2 NAD+ <=> UDP-glucuronate + 2 NADH + 2 H+ (R00286, EC 1.1.1.22). Catalysed by UDPglucose 6-dehydrogenase: AB284_11030.
* O-Phospho-L-serine <=> L-Serine. O-Phospho-L-serine + H2O <=> L-Serine + Orthophosphate (R00582, EC 3.1.3.3). Catalysed by phosphoserine phosphatase: serB (AB284_21750).
* (R)-Lactate <=> Pyruvate. (R)-Lactate + NAD+ <=> Pyruvate + NADH + H+ (R00704, EC 1.1.1.28). Catalysed by D-lactate dehydrogenase (quinone): AB284_10575; D-lactate dehydrogenase: AB284_14820.
* Ethanol <=> Acetaldehyde. Ethanol + NADP+ <=> Acetaldehyde + NADPH + H+ (R00746, EC 1.1.1.2). Catalysed by alcohol/geraniol dehydrogenase (NADP+): AB284_05250.
* Ethanol <=> Acetaldehyde. Ethanol + NAD+ <=> Acetaldehyde + NADH + H+ (R00754, EC 1.1.1.1). Catalysed by S-(hydroxymethyl)glutathione dehydrogenase / alcohol dehydrogenase: AB284_06630, AB284_14485; acetaldehyde dehydrogenase / alcohol dehydrogenase: AB284_12895; alcohol dehydrogenase, propanol-preferring: adhP (AB284_13785); alcohol dehydrogenase: AB284_04650.
* D-Fructose 1-phosphate <=> Glycerone phosphate. D-Fructose 1-phosphate <=> Glycerone phosphate + D-Glyceraldehyde (R02568, EC 4.1.2.13). Catalysed by fructose-bisphosphate aldolase, class II: AB284_07185, AB284_23395; fructose-bisphosphate aldolase, class I: AB284_10710.
* D-Glucose 1-phosphate <=> alpha-D-Glucose. D-Glucose 1-phosphate + H2O <=> alpha-D-Glucose + Orthophosphate (R00947, EC 3.1.3.10). Catalysed by glucose-1-phosphatase: AB284_17150; glucose-1-phosphatase: AB284_04525.
* alpha-D-Glucose <=> beta-D-Glucose (R01602, EC 5.1.3.3). Catalysed by aldose 1-epimerase: galM (AB284_18460).
* beta-D-Glucose <=> beta-D-Glucose 6-phosphate. ATP + beta-D-Glucose <=> ADP + beta-D-Glucose 6-phosphate (R01600, EC 2.7.1.2). Catalysed by glucokinase: glk (AB284_09750).
* alpha-D-Glucose <=> alpha-D-Glucose 6-phosphate. ATP + alpha-D-Glucose <=> ADP + alpha-D-Glucose 6-phosphate (R01786, EC 2.7.1.2). Catalysed by glucokinase: glk.
* D-Glucose 1-phosphate <=> alpha-D-Glucose 6-phosphate (R00959, EC 5.4.2.2). Catalysed by phosphoglucomutase: AB284_18710.
* Butanal <=> Butanoyl-CoA. Butanal + CoA + NAD+ <=> Butanoyl-CoA + NADH + H+ (R01172, EC 1.2.1.10). Catalysed by acetaldehyde dehydrogenase / alcohol dehydrogenase: AB284_12895.
* Benzoyl phosphate <=> Benzoate. Benzoyl phosphate + H2O <=> Benzoate + Orthophosphate (R01421, EC 3.6.1.7). Catalysed by acylphosphatase: AB284_17230.
* D-Glucuronate <=> D-Fructuronate (R01482, EC 5.3.1.12). Catalysed by glucuronate isomerase: AB284_05790, AB284_14910.
* Pyridoxine <=> Pyridoxal. Pyridoxine + NADP+ <=> Pyridoxal + NADPH + H+ (R01708, EC 1.1.1.65). Catalysed by pyridoxine 4-dehydrogenase: AB284_15165.
* Pyridoxamine <=> Pyridoxal. Pyridoxamine + H2O + Oxygen <=> Pyridoxal + Ammonia + Hydrogen peroxide (R01710, EC 1.4.3.5). Catalysed by pyridoxamine 5'-phosphate oxidase: AB284_15395.
* Pyridoxine <=> Pyridoxal. Pyridoxine + Oxygen <=> Pyridoxal + Hydrogen peroxide (R01711, EC 1.4.3.5). Catalysed by pyridoxamine 5'-phosphate oxidase: AB284_15395.
* L-Homoserine <=> O-Phospho-L-homoserine. ATP + L-Homoserine <=> ADP + O-Phospho-L-homoserine (R01771, EC 2.7.1.39). Catalysed by homoserine kinase: AB284_21675.
* O-Phospho-L-homoserine <=> L-Threonine. O-Phospho-L-homoserine + H2O <=> L-Threonine + Orthophosphate (R01466, EC 4.2.3.1). Catalysed by threonine synthase: AB284_21670.
* L-Threonine <=> Glycine. L-Threonine <=> Glycine + Acetaldehyde (R00751, EC 4.1.2.48). Catalysed by threonine aldolase: AB284_17665.
* L-Homoserine <=> L-Aspartate 4-semialdehyde. L-Homoserine + NAD+ <=> L-Aspartate 4-semialdehyde + NADH + H+ (R01773, EC 1.1.1.3). Catalysed by bifunctional aspartokinase / homoserine dehydrogenase 1: thrA; bifunctional aspartokinase / homoserine dehydrogenase 2: metL.
* L-Homoserine <=> L-Aspartate 4-semialdehyde. L-Homoserine + NADP+ <=> L-Aspartate 4-semialdehyde + NADPH + H+ (R01775, EC 1.1.1.3). Catalysed by bifunctional aspartokinase / homoserine dehydrogenase 1: thrA; bifunctional aspartokinase / homoserine dehydrogenase 2: metL.
* L-Homoserine <=> O-Succinyl-L-homoserine. Succinyl-CoA + L-Homoserine <=> CoA + O-Succinyl-L-homoserine (R01777, EC 2.3.1.46). Catalysed by homoserine O-succinyltransferase/O-acetyltransferase: AB284_24020.
* Pectin <=> Pectate. Pectin + n H2O <=> n Methanol + Pectate (R02362, EC 3.1.1.11). Catalysed by pectinesterase: AB284_18400.
* 4-(4-Deoxy-alpha-D-gluc-4-enuronosyl)-D-galacturonate <=> 5-Dehydro-4-deoxy-D-glucuronate. 4-(4-Deoxy-alpha-D-gluc-4-enuronosyl)-D-galacturonate <=> 2 5-Dehydro-4-deoxy-D-glucuronate (R04382, EC 4.2.2.6). Catalysed by oligogalacturonide lyase: AB284_07515.
* L-Rhamnose <=> L-Rhamnulose (R02437, EC 5.3.1.14). Catalysed by L-rhamnose isomerase: AB284_04680.
* L-Rhamnulose <=> L-Rhamnulose 1-phosphate. ATP + L-Rhamnulose <=> ADP + L-Rhamnulose 1-phosphate (R03014, EC 2.7.1.5). Catalysed by rhamnulokinase: AB284_04685.
* L-Rhamnulose 1-phosphate <=> (S)-Lactaldehyde + Glycerone phosphate. L-Rhamnulose 1-phosphate <=> Glycerone phosphate + (S)-Lactaldehyde (R02263, EC 4.1.2.19). Catalysed by rhamnulose-1-phosphate aldolase: AB284_04675.
* (S)-Lactaldehyde <=> (S)-Lactate. (S)-Lactaldehyde + NAD+ + H2O <=> (S)-Lactate + NADH + H+ (R01446, EC 1.2.1.22). Catalysed by lactaldehyde dehydrogenase / glycolaldehyde dehydrogenase: AB284_14570.
* D-Mannonate <=> D-Fructuronate. D-Mannonate + NAD+ <=> D-Fructuronate + NADH + H+ (R02454, EC 1.1.1.57). Catalysed by fructuronate reductase: AB284_14900.
* 4-Hydroxyphenylacetate <=> 3,4-Dihydroxyphenylacetate. 4-Hydroxyphenylacetate + Oxygen + NADH + H+ <=> 3,4-Dihydroxyphenylacetate + NAD+ + H2O (R02698, EC 1.14.14.9). Catalysed by 4-hydroxyphenylacetate 3-monooxygenase: AB284_21985; flavin reductase (NADH): hpaC (AB284_21990).
* N-Succinyl-LL-2,6-diaminoheptanedioate <=> LL-2,6-Diaminoheptanedioate. N-Succinyl-LL-2,6-diaminoheptanedioate + H2O <=> Succinate + LL-2,6-Diaminoheptanedioate (R02734, EC 3.5.1.18). Catalysed by succinyl-diaminopimelate desuccinylase: AB284_09460.
* LL-2,6-Diaminoheptanedioate <=> meso-2,6-Diaminoheptanedioate (R02735, EC 5.1.1.7). Catalysed by diaminopimelate epimerase: dapF (AB284_01165).
* meso-2,6-Diaminoheptanedioate <=> L-Lysine. meso-2,6-Diaminoheptanedioate <=> L-Lysine + CO2 (R00451, EC 4.1.1.20). Catalysed by diaminopimelate decarboxylase: AB284_07575.
* L-Fucose <=> L-Fuculose (R03163, EC 5.3.1.25, 5.3.1.3). Catalysed by L-fucose/D-arabinose isomerase: fucI (AB284_20035).
* L-Fuculose <=> L-Fuculose 1-phosphate. ATP + L-Fuculose <=> ADP + L-Fuculose 1-phosphate (R03241, EC 2.7.1.51). Catalysed by L-fuculokinase: AB284_20030.
* L-Fuculose 1-phosphate <=> (S)-Lactaldehyde + Glycerone phosphate. L-Fuculose 1-phosphate <=> Glycerone phosphate + (S)-Lactaldehyde (R02262, EC 4.1.2.17). Catalysed by L-fuculose-phosphate aldolase: AB284_20065.
* D-Fructose <=> D-Fructose 1-phosphate. Protein N(pi)-phospho-L-histidine + D-Fructose <=> Protein histidine + D-Fructose 1-phosphate (R03232, EC 2.7.1.202). Catalysed by fructose PTS system EIIBC or EIIC component: AB284_10450, AB284_22580.
* D-Allose <=> D-Allose 6-phosphate. ATP + D-Allose <=> ADP + D-Allose 6-phosphate (R03576, EC 2.7.1.55). Catalysed by allose kinase: AB284_23365.
* D-Allose 6-phosphate <=> D-Allulose 6-phosphate (R09030, EC 5.3.1.6). Catalysed by ribose 5-phosphate isomerase B: AB284_23335.
* D-Allulose 6-phosphate <=> D-Fructose 6-phosphate (R09031, EC 5.1.3.-). Catalysed by D-allulose-6-phosphate 3-epimerase: AB284_23360.
* Geraniol <=> Geranial. Geraniol + NADP+ <=> Geranial + NADPH + H+ (R03581, EC 1.1.1.183). Catalysed by alcohol/geraniol dehydrogenase (NADP+): AB284_05250.
* 7-Methyl-3-oxo-6-octenoyl-CoA <=> 5-Methylhex-4-enoyl-CoA + Acetyl-CoA. 7-Methyl-3-oxo-6-octenoyl-CoA + CoA <=> 5-Methylhex-4-enoyl-CoA + Acetyl-CoA (R08091, EC 2.3.1.16). Catalysed by acetyl-CoA acyltransferase: fadA, fadI.
* (2E)-5-Methylhexa-2,4-dienoyl-CoA <=> 3-Hydroxy-5-methylhex-4-enoyl-CoA. (2E)-5-Methylhexa-2,4-dienoyl-CoA + H2O <=> 3-Hydroxy-5-methylhex-4-enoyl-CoA (R08093, EC 4.2.1.17). Catalysed by enoyl-CoA hydratase: AB284_14730; 3-hydroxyacyl-CoA dehydrogenase / enoyl-CoA hydratase / 3-hydroxybutyryl-CoA epimerase: fadJ; 3-hydroxyacyl-CoA dehydrogenase / enoyl-CoA hydratase / 3-hydroxybutyryl-CoA epimerase / enoyl-CoA isomerase: fadB.
* 3-Hydroxy-5-methylhex-4-enoyl-CoA <=> 5-Methyl-3-oxo-4-hexenoyl-CoA. 3-Hydroxy-5-methylhex-4-enoyl-CoA + NAD+ <=> 5-Methyl-3-oxo-4-hexenoyl-CoA + NADH + H+ (R08094, EC 1.1.1.35). Catalysed by 3-hydroxyacyl-CoA dehydrogenase / enoyl-CoA hydratase / 3-hydroxybutyryl-CoA epimerase: fadJ; 3-hydroxyacyl-CoA dehydrogenase / enoyl-CoA hydratase / 3-hydroxybutyryl-CoA epimerase / enoyl-CoA isomerase: fadB.
* 5-Methyl-3-oxo-4-hexenoyl-CoA <=> 3-Methylcrotonyl-CoA. 5-Methyl-3-oxo-4-hexenoyl-CoA + CoA <=> 3-Methylcrotonyl-CoA + Acetyl-CoA (R08095, EC 2.3.1.16). Catalysed by acetyl-CoA acyltransferase: fadA, fadI.
* O-Phospho-L-serine <=> 3-Phosphonooxypyruvate. O-Phospho-L-serine + 2-Oxoglutarate <=> 3-Phosphonooxypyruvate + L-Glutamate (R04173, EC 2.6.1.52). Catalysed by phosphoserine aminotransferase: AB284_17495.
* 2,3,4,5-Tetrahydrodipicolinate <=> (2S,4S)-4-Hydroxy-2,3,4,5-tetrahydrodipicolinate. 2,3,4,5-Tetrahydrodipicolinate + NAD+ + H2O <=> (2S,4S)-4-Hydroxy-2,3,4,5-tetrahydrodipicolinate + NADH + H+ (R04198, EC 1.17.1.8). Catalysed by 4-hydroxy-tetrahydrodipicolinate reductase: AB284_21535.
* 2,3,4,5-Tetrahydrodipicolinate <=> (2S,4S)-4-Hydroxy-2,3,4,5-tetrahydrodipicolinate. 2,3,4,5-Tetrahydrodipicolinate + NADP+ + H2O <=> (2S,4S)-4-Hydroxy-2,3,4,5-tetrahydrodipicolinate + NADPH + H+ (R04199, EC 1.17.1.8). Catalysed by 4-hydroxy-tetrahydrodipicolinate reductase: AB284_21535.
* Protoanemonin <=> cis-Acetylacrylate. Protoanemonin + H2O <=> cis-Acetylacrylate (R05510, EC 3.1.1.45). Catalysed by carboxymethylenebutenolidase: AB284_01080.
* 2,3,4,5-Tetrahydrodipicolinate <=> N-Succinyl-2-L-amino-6-oxoheptanedioate. Succinyl-CoA + 2,3,4,5-Tetrahydrodipicolinate + H2O <=> CoA + N-Succinyl-2-L-amino-6-oxoheptanedioate (R04365, EC 2.3.1.117). Catalysed by 2,3,4,5-tetrahydropyridine-2,6-dicarboxylate N-succinyltransferase: dapD (AB284_20905).
* N-Succinyl-LL-2,6-diaminoheptanedioate <=> N-Succinyl-2-L-amino-6-oxoheptanedioate. N-Succinyl-LL-2,6-diaminoheptanedioate + 2-Oxoglutarate <=> N-Succinyl-2-L-amino-6-oxoheptanedioate + L-Glutamate (R04475, EC 2.6.1.17). Catalysed by acetylornithine/N-succinyldiaminopimelate aminotransferase: argD (AB284_03985).
* cis-4-Carboxymethylenebut-2-en-4-olide <=> 2-Maleylacetate. cis-4-Carboxymethylenebut-2-en-4-olide + H2O <=> 2-Maleylacetate (R03893, EC 3.1.1.45). Catalysed by carboxymethylenebutenolidase: AB284_01080.
* trans-3-Chloro-2-propene-1-ol <=> trans-3-Chloroallyl aldehyde. trans-3-Chloro-2-propene-1-ol + NAD+ <=> trans-3-Chloroallyl aldehyde + NADH + H+ (R05233, EC 1.1.1.1). Catalysed by S-(hydroxymethyl)glutathione dehydrogenase / alcohol dehydrogenase: AB284_06630, AB284_14485; acetaldehyde dehydrogenase / alcohol dehydrogenase: AB284_12895; alcohol dehydrogenase, propanol-preferring: adhP; alcohol dehydrogenase: AB284_04650.
* cis-3-Chloro-2-propene-1-ol <=> cis-3-Chloroallyl aldehyde. cis-3-Chloro-2-propene-1-ol + NAD+ <=> cis-3-Chloroallyl aldehyde + NADH + H+ (R05234, EC 1.1.1.1). Catalysed by S-(hydroxymethyl)glutathione dehydrogenase / alcohol dehydrogenase: AB284_06630, AB284_14485; acetaldehyde dehydrogenase / alcohol dehydrogenase: AB284_12895; alcohol dehydrogenase, propanol-preferring: adhP; alcohol dehydrogenase: AB284_04650.
* Phenylacetaldehyde <=> Phenylacetic acid. Phenylacetaldehyde + NAD+ + H2O <=> Phenylacetic acid + NADH + H+ (R02536, EC 1.2.1.39). Catalysed by phenylacetaldehyde dehydrogenase: AB284_14795.
* Benzoylacetyl-CoA <=> Benzoyl-CoA. Benzoylacetyl-CoA + CoA <=> Benzoyl-CoA + Acetyl-CoA (R05506, EC 2.3.1.16). Catalysed by acetyl-CoA acyltransferase: fadA, fadI.
* Phenylpropanoate <=> cis-3-(Carboxy-ethyl)-3,5-cyclo-hexadiene-1,2-diol. Phenylpropanoate + Oxygen + NADH + H+ <=> cis-3-(Carboxy-ethyl)-3,5-cyclo-hexadiene-1,2-diol + NAD+ (R06782, EC 1.14.12.19). Catalysed by 3-phenylpropionate/trans-cinnamate dioxygenase ferredoxin reductase component: AB284_07120.
* cis-2-Chloro-4-carboxymethylenebut-2-en-1,4-olide <=> 2-Chloromaleylacetate. cis-2-Chloro-4-carboxymethylenebut-2-en-1,4-olide + H2O <=> 2-Chloromaleylacetate (R05511, EC 3.1.1.45). Catalysed by carboxymethylenebutenolidase: AB284_01080.
* trans-4-Carboxymethylenebut-2-en-4-olide <=> 2-Maleylacetate. trans-4-Carboxymethylenebut-2-en-4-olide + H2O <=> 2-Maleylacetate (R06838, EC 3.1.1.45). Catalysed by carboxymethylenebutenolidase: AB284_01080.
* D-Mannonate <=> 2-Dehydro-3-deoxy-D-gluconate. D-Mannonate <=> 2-Dehydro-3-deoxy-D-gluconate + H2O (R05606, EC 4.2.1.8). Catalysed by mannonate dehydratase: AB284_10420; mannonate dehydratase: AB284_14925.
* 2,5-Dichloro-carboxymethylenebut-2-en-4-olide <=> 2,5-Dichloro-4-oxohex-2-enedioate. 2,5-Dichloro-carboxymethylenebut-2-en-4-olide + H2O <=> 2,5-Dichloro-4-oxohex-2-enedioate (R06835, EC 3.1.1.45). Catalysed by carboxymethylenebutenolidase: AB284_01080.
* 1-Hydroxymethylnaphthalene <=> 1-Naphthaldehyde. 1-Hydroxymethylnaphthalene + NAD+ <=> 1-Naphthaldehyde + NADH + H+ (R06917, EC 1.1.1.1). Catalysed by S-(hydroxymethyl)glutathione dehydrogenase / alcohol dehydrogenase: AB284_06630, AB284_14485; acetaldehyde dehydrogenase / alcohol dehydrogenase: AB284_12895; alcohol dehydrogenase, propanol-preferring: adhP; alcohol dehydrogenase: AB284_04650.
* (2-Naphthyl)methanol <=> 2-Naphthaldehyde. (2-Naphthyl)methanol + NAD+ <=> 2-Naphthaldehyde + NADH + H+ (R06927, EC 1.1.1.1). Catalysed by S-(hydroxymethyl)glutathione dehydrogenase / alcohol dehydrogenase: AB284_06630, AB284_14485; acetaldehyde dehydrogenase / alcohol dehydrogenase: AB284_12895; alcohol dehydrogenase, propanol-preferring: adhP; alcohol dehydrogenase: AB284_04650.
* Trinitrotoluene <=> 4-Hydroxylamino-2,6-dinitrotoluene. Trinitrotoluene + 2 NADPH + 2 H+ <=> 4-Hydroxylamino-2,6-dinitrotoluene + 2 NADP+ + H2O (R08014, EC 1.-.-.-). Catalysed by N-ethylmaleimide reductase: AB284_15465.
* Trinitrotoluene <=> 4-Hydroxylamino-2,6-dinitrotoluene. Trinitrotoluene + 2 NADH + 2 H+ <=> 4-Hydroxylamino-2,6-dinitrotoluene + 2 NAD+ + H2O (R08017, EC 1.-.-.-). Catalysed by N-ethylmaleimide reductase: AB284_15465.
* Trinitrotoluene <=> 2-Hydroxylamino-4,6-dinitrotoluene. Trinitrotoluene + 2 NADH + 2 H+ <=> 2-Hydroxylamino-4,6-dinitrotoluene + 2 NAD+ + H2O (R08042, EC 1.-.-.-). Catalysed by N-ethylmaleimide reductase: AB284_15465.
* Nerol <=> cis-Citral. Nerol + NADP+ <=> cis-Citral + NADPH + H+ (R08083, EC 1.1.1.183). Catalysed by alcohol/geraniol dehydrogenase (NADP+): AB284_05250.
* 5-Fluoromuconolactone <=> 2-Maleylacetate. 5-Fluoromuconolactone + H2O <=> 2-Maleylacetate + Hydrofluoric acid (R08120, EC 3.1.1.45). Catalysed by carboxymethylenebutenolidase: AB284_01080.
* 4-Fluoromuconolactone <=> 2-Maleylacetate. 4-Fluoromuconolactone + H2O <=> 2-Maleylacetate + Hydrofluoric acid (R08121, EC 3.1.1.45). Catalysed by carboxymethylenebutenolidase: AB284_01080.
* 2,3,5-Trichlorodienelactone <=> 2,3,5-Trichloromaleylacetate. 2,3,5-Trichlorodienelactone + H2O <=> 2,3,5-Trichloromaleylacetate (R09136, EC 3.1.1.45). Catalysed by carboxymethylenebutenolidase: AB284_01080.
* 3-Chloro-2-methyldienelactone <=> 3-Chloro-2-methylmaleylacetate. 3-Chloro-2-methyldienelactone + H2O <=> 3-Chloro-2-methylmaleylacetate (R09220, EC 3.1.1.45). Catalysed by carboxymethylenebutenolidase: AB284_01080.
* 2-Chloro-5-methyl-cis-dienelactone <=> 2-Chloro-5-methylmaleylacetate. 2-Chloro-5-methyl-cis-dienelactone + H2O <=> 2-Chloro-5-methylmaleylacetate (R09222, EC 3.1.1.45). Catalysed by carboxymethylenebutenolidase: AB284_01080.
* Gallate <=> 1,2,3-Trihydroxybenzene. Gallate <=> 1,2,3-Trihydroxybenzene + CO2 (R03247, EC 4.1.1.59). Catalysed by gallate decarboxylase subunit C: AB284_13940.
* Methanesulfonic acid <=> Sulfite. Methanesulfonic acid + Reduced FMN + Oxygen <=> FMN + Sulfite + H2O + Formaldehyde (R10206, EC 1.14.14.34, 1.14.14.5). Catalysed by FMN reductase: AB284_17350; alkanesulfonate monooxygenase: AB284_17360.
* 2-Amino-2-deoxy-D-gluconate <=> D-Glucosaminate-6-phosphate. 2-Amino-2-deoxy-D-gluconate + Protein N(pi)-phospho-L-histidine <=> D-Glucosaminate-6-phosphate + Protein histidine (R10407, EC 2.7.1.203). Catalysed by D-glucosaminate PTS system EIID component: AB284_21565.
* 3,24-Dioxocholest-4-en-26-oyl-CoA <=> 3-Oxochol-4-en-24-oyl-CoA. 3,24-Dioxocholest-4-en-26-oyl-CoA + CoA <=> 3-Oxochol-4-en-24-oyl-CoA + Propanoyl-CoA (R13467, EC 2.3.1.16). Catalysed by acetyl-CoA acyltransferase: fadA, fadI.
* 3,22-Dioxochol-4-en-24-oyl-CoA <=> 3-Oxopregnene-20-carboxyl-CoA. 3,22-Dioxochol-4-en-24-oyl-CoA + CoA <=> 3-Oxopregnene-20-carboxyl-CoA + Acetyl-CoA (R13471, EC 2.3.1.16). Catalysed by acetyl-CoA acyltransferase: fadA, fadI.
* 3-[(3aS,4S,5R,7aS)-5-Hydroxy-7a-methyl-1-oxooctahydro-1H-inden-4-yl]-3-oxopropanoyl-CoA <=> (3aS,4S,5R,7aS)-5-Hydroxy-7a-methyl-1-oxooctahydro-1H-indene-4-carboxyl-CoA + Acetyl-CoA. 3-[(3aS,4S,5R,7aS)-5-Hydroxy-7a-methyl-1-oxooctahydro-1H-inden-4-yl]-3-oxopropanoyl-CoA + CoA <=> (3aS,4S,5R,7aS)-5-Hydroxy-7a-methyl-1-oxooctahydro-1H-indene-4-carboxyl-CoA + Acetyl-CoA (R13479, EC 2.3.1.16). Catalysed by acetyl-CoA acyltransferase: fadA, fadI.
* 9-Carboxy-6-methyl-3,7-dioxononanoyl-CoA <=> 7-Carboxy-4-methyl-5-oxoheptanoyl-CoA. 9-Carboxy-6-methyl-3,7-dioxononanoyl-CoA + CoA <=> 7-Carboxy-4-methyl-5-oxoheptanoyl-CoA + Acetyl-CoA (R13483, EC 2.3.1.16). Catalysed by acetyl-CoA acyltransferase: fadA, fadI.

Other genes on the map
* AB284_07520: 5-keto-4-deoxyuronate isomerase [K01815; EC 5.3.1.17]
* AB284_20025: fucose isomerase [K02431; EC 5.1.3.29]
* AB284_09135: 2Fe-2S ferredoxin [K04755]
* AB284_07560: cupin [K26933; EC 4.2.99.25]

The pathway described above: Microbial metabolism in diverse environments - Enterobacter hormaechei CAV1176
KEGG pathway ehm01120

Modules complete in this genome
* Pentose phosphate pathway (Pentose phosphate cycle) (M00004)
* Pentose phosphate pathway, oxidative phase, glucose-6P => ribulose-5P (M00006)
* Pentose phosphate pathway, non-oxidative phase, fructose-6P => ribose-5P (M00007)
* Entner-Doudoroff pathway, glucose-6P => glyceraldehyde-3P + pyruvate (M00008)
* Assimilatory sulfate reduction, sulfate => H2S (M00176)
* Homoprotocatechuate degradation, homoprotocatechuate => 2-oxohept-3-enedioate (M00533)
* Ascorbate degradation, ascorbate => D-xylulose-5P (M00550)
* Assimilatory nitrate reduction, nitrate => ammonia (M00531)
* Dissimilatory nitrate reduction, nitrate => ammonia (M00530)
* Galacturonate degradation, bacteria, galacturonate => pyruvate + glyceraldehyde-3P (M00631)
* Phosphate acetyltransferase-acetate kinase pathway, acetyl-CoA => acetate (M00579)
* CAM (Crassulacean acid metabolism), dark (M00168)
* Phenylacetate degradation, phenylaxetate => acetyl-CoA/succinyl-CoA (M00878)
